One subsystem of AGORA2 Escherichia coli 2862600, a genome-scale metabolic model of Escherichia coli 2862600, version 2.01: 18 reactions and 25 genes.

1. 5-Hydroxy-L-Tryptophan Decarboxy-Lyase, EC 4.1.1.28
   5-hydroxy-L-tryptophan + H+ => CO2 + Serotonin  (cytosol)
   Genes: WP_001005579.1 or EC2862600_RS23060

2. 5-Hydroxykynurenamine Decarboxy-Lyase, EC 4.1.1.28
   5-hydroxykynurenine + H+ => 5-Hydroxykynurenamine + CO2  (cytosol)
   Genes: WP_001005579.1 or EC2862600_RS23060

3. Acetyl Coenzyme A C-Acetyltransferase, EC 2.3.1.9
   2 Acetyl-CoA <=> Acetoacetyl-CoA + CoA  (cytosol)
   Genes: (WP_000531952.1 or WP_001401395.1 or EC2862600_RS13745 or EC2862600_RS22470) or (EC2862600_RS22470 or WP_000656029.1 or EC2862600_RS13745 or EC2862600_RS16340)

4. anthranilate synthase, EC 4.1.3.27
   chorismate + L-glutamine => anthranilate + L-glutamate + H+ + Pyruvate  (cytosol)
   Genes: 1116024.3.1600_2_5.peg or 1116024.3.1601_1.peg

5. anthranilate phosphoribosyltransferase, EC 2.4.2.18
   anthranilate + 5-Phospho-alpha-D-ribose 1-diphosphate => Diphosphate + N-(5-Phospho-D-ribosyl)anthranilate  (cytosol)
   Genes: 1116024.3.1600_2_5.peg

6. phosphoribosylanthranilate isomerase, EC 5.3.1.24
   N-(5-Phospho-D-ribosyl)anthranilate <=> 1-(2-Carboxyphenylamino)-1-deoxy-D-ribulose 5-phosphate  (cytosol)
   Genes: 1116024.3.1599_9_6.peg

7. indole-3-glycerol-phosphate synthase, EC 4.1.1.48
   1-(2-Carboxyphenylamino)-1-deoxy-D-ribulose 5-phosphate + H+ => C-(3-Indolyl)-glycerol 3-phosphate + CO2 + H2O  (cytosol)
   Genes: 1116024.3.1599_9_6.peg

8. tryptophan synthase (indoleglycerol phosphate), EC 4.2.1.20
   C-(3-Indolyl)-glycerol 3-phosphate + L-serine => Glyceraldehyde 3-phosphate + H2O + L-tryptophan  (cytosol)
   Genes: 1116024.3.1597_10.peg or 1116024.3.1598_11.peg

9. (1S,2R)-1-C-(indol-3-yl)glycerol 3-phosphate, EC 4.2.1.20
   C-(3-Indolyl)-glycerol 3-phosphate <=> Glyceraldehyde 3-phosphate + Indole  (cytosol)
   Genes: (EC2862600_RS08140 and EC2862600_RS08135) or EC2862600_RS03060

10. tryptophan synthase (indole), EC 4.2.1.122, 4.2.1.20
   Indole + L-serine => H2O + L-tryptophan  (cytosol)
   Genes: (EC2862600_RS08135 and EC2862600_RS08140) or EC2862600_RS03060

11. L-Tryptophan Decarboxy-Lyase, EC 4.1.1.28
   H+ + L-tryptophan => CO2 + Tryptamine  (cytosol)
   Genes: EC2862600_RS23060 or WP_001005579.1

12. Tryptophan 2-monooxygenase, EC 1.13.12.3
   O2 + L-tryptophan => CO2 + H2O + Indole-3-acetamide  (cytosol)

13. Tryptophanase (L-tryptophan) irreversible
   H2O + L-tryptophan => Indole + Ammonium + Pyruvate  (cytosol)

14. anthranilate synthase 2, EC 4.1.3.27
   chorismate + Ammonium => anthranilate + H2O + H+ + Pyruvate  (cytosol)
   Genes: (EC2862600_RS08155 and EC2862600_RS08150) or (WP_000052168.1 or EC2862600_RS02890)

15. 5-(2-Formylethyl)-4,6-dihydroxypicolinate: NADP+ Oxidoreductase
   5-(beta-Formylethyl)-4,6-dihydroxypicolinate + H2O + NADP+ <=> 5-(beta-Carboxyethyl)-4,6-dihydroxypicolinate + 2 H+ + NADPH  (cytosol)
   Genes: WP_000799956.1 or EC2862600_RS20115

16. 5-(2-Formylethyl)-4,6-dihydroxypicolinate: NAD+ Oxidoreductase
   5-(beta-Formylethyl)-4,6-dihydroxypicolinate + H2O + NAD+ <=> 5-(beta-Carboxyethyl)-4,6-dihydroxypicolinate + 2 H+ + NADH  (cytosol)
   Genes: WP_000799956.1 or EC2862600_RS20115

17. Catalase, EC 1.11.1.6
   2 3-hydroxyanthranilate + 4 O2 => Cinnavalininate + 2 Hydrogen peroxide + 4 H+ + 2 superoxide  (cytosol)
   Genes: EC2862600_RS22990 or EC2862600_RS10295

18. Picolinic Acid Decarboxylase, EC 4.1.1.45
   cis,cis-2-amino-3-(3-oxoprop-1-enyl)but-2-enedioate + H+ => 2-aminomuconate 6-semialdehyde(1-) + CO2  (cytosol)
   Genes: WP_001265681.1

Subsystem: Tryptophan metabolism